One subsystem of Cecum.out.p_ctg.gfa.seq.fa.len.linear.fa.bin.684 (ParkinsonLab/ChickenGIT_modeling), a genome-scale metabolic model of an organism or community that the file does not name: 5 reactions and 1 gene.

1. alpha-D-Glucose 1-phosphate 1,6-phosphomutase, EC 5.4.2.2, 2.7.5.1
   Glucose-1-phosphate <-> D-glucose-6-phosphate  (cytosol)
   Genes: sequence_10_38137_36653

2. D-Ribose 1,5-phosphomutase, EC 5.4.2.2, 2.7.5.1
   Ribose 1-phosphate <-> ribose-5-phosphate  (cytosol)
   Genes: sequence_10_38137_36653

3. alpha-D-Hexose 1-phosphate 1,6-phosphomutase, EC 5.4.2.2, 2.7.5.1
   alpha-D-Hexose 1-phosphate <-> alpha-D-Hexose 6-phosphate  (cytosol)
   Genes: sequence_10_38137_36653

4. alpha-D-glucose 1,6-phosphomutase, EC 5.4.2.2, 2.7.5.1
   Glucose-1-phosphate <-> beta-D-Glucose 6-phosphate  (cytosol)
   Genes: sequence_10_38137_36653

5. D-Ribose 1,5-phosphomutase, EC 5.4.2.2, 2.7.5.1
   Ribose 1-phosphate <-> alpha-D-Ribose 5-phosphate  (cytosol)
   Genes: sequence_10_38137_36653

Subsystem: GDP-glucose biosynthesis